Tryptophan metabolism in Hallella bergensis DSM 17361
Subsystem of Prevotella_bergensis_DSM_17361_SEED_model (Waschina/gapseqEval), a genome-scale metabolic model of Hallella bergensis DSM 17361. It holds 3 reactions and 2 genes.
The model file names no subsystems; reactions are grouped by the subsystem or pathway that their identifiers have in BiGG, VMH, KEGG or MetaCyc, so a group may be only a fragment of its pathway.

reaction | equation | compartment | EC | gene rule | PMID
rxn03366_c0: rxn03366 | H2O + NADP + 5-(2'-Formylethyl)-4,6-dihydroxypicolinate ⇌ NADPH + 2 H+ + 5-(2'-Carboxyethyl)-4,6-dihydroxypicolinate | cytosol_0 | 1.2.1.- | fig|585502.3.peg.824 | -
rxn03365_c0: rxn03365 | H2O + NAD + 5-(2'-Formylethyl)-4,6-dihydroxypicolinate ⇌ NADH + 2 H+ + 5-(2'-Carboxyethyl)-4,6-dihydroxypicolinate | cytosol_0 | 1.2.1.- | fig|585502.3.peg.824 | -
rxn02222_c0: Indole-3-acetamide amidohydrolase | H2O + Indole-3-acetamide → NH3 + Indoleacetate | cytosol_0 | 3.5.1.4 | fig|585502.3.peg.1548 | -

Genes: fig|585502.3.peg.824, fig|585502.3.peg.1548